C5-Branched dibasic acid metabolism - Enterobacter lignolyticus G5
KEGG pathway kle00660
Organism: Enterobacter lignolyticus G5 (Prokaryotes > Bacteria > Enterobacteria > Pluralibacter)
The steps and any description are KEGG's general ones. This genome's genes are matched to them by orthology.
Class: Metabolism > Carbohydrate metabolism

[Isoleucine biosynthesis, pyruvate => 2-oxobutanoate (module M00535, partly present)]
(1) Pyruvate => (R)-2-Methylmalate. Reaction R07399. No gene is listed for this step.
(2) (R)-2-Methylmalate <=> 2-Methylmaleate. (R)-2-Methylmalate <=> 2-Methylmaleate + H2O (R03896, EC 4.2.1.35). Catalysed by 3-isopropylmalate/(R)-2-methylmalate dehydratase large subunit: AO703_03640; 3-isopropylmalate/(R)-2-methylmalate dehydratase small subunit: leuD (AO703_03635).
(3) 2-Methylmaleate <=> D-erythro-3-Methylmalate. 2-Methylmaleate + H2O <=> D-erythro-3-Methylmalate (R03898, EC 4.2.1.35). Catalysed by 3-isopropylmalate/(R)-2-methylmalate dehydratase large subunit: AO703_03640; 3-isopropylmalate/(R)-2-methylmalate dehydratase small subunit: leuD.
(4) D-erythro-3-Methylmalate <=> 2-Oxobutanoate. 2-Oxobutanoate + CO2 + NADH + H+ <=> D-erythro-3-Methylmalate + NAD+ (R00994, EC 1.1.1.85). Catalysed by 3-isopropylmalate dehydrogenase: AO703_03645.

[Further reactions]
  Pyruvate => (S)-2-Acetolactate. (S)-2-Acetolactate + CO2 <=> 2 Pyruvate (R00226, EC 2.2.1.6). Catalysed by acetolactate synthase I/II/III large subunit: AO703_00525, AO703_03665, AO703_21335; acetolactate synthase I/III small subunit: ilvH (AO703_03670), AO703_21330; acetolactate synthase II small subunit: ilvM (AO703_00530).
  L-threo-3-Methylaspartate <=> L-Glutamate (R00262, EC 5.4.99.1). Catalysed by methylaspartate mutase sigma subunit: AO703_13270; methylaspartate mutase epsilon subunit: AO703_13280.
  Itaconate <=> Itaconyl-CoA. ATP + Itaconate + CoA <=> ADP + Orthophosphate + Itaconyl-CoA (R02404, EC 6.2.1.5). Catalysed by succinyl-CoA synthetase alpha subunit: AO703_06820; succinyl-CoA synthetase beta subunit: sucC (AO703_06815).
  L-threo-3-Methylaspartate => Mesaconate. L-threo-3-Methylaspartate <=> Mesaconate + Ammonia (R03696, EC 4.3.1.2). Catalysed by methylaspartate ammonia-lyase: AO703_13285.
